Thiamine metabolism in Chlamydia trachomatis L2b/Ams3
Subsystem of Path2Models BMID000000142735, a genome-scale metabolic model of Chlamydia trachomatis L2b/Ams3. It holds 3 reactions and 5 genes.
The model assigns no subsystems; reactions are grouped by the KEGG pathway of their KEGG reaction, so a group may be only a fragment of its pathway. Arrows are two-way because the pipeline did not curate directions.

1. L-cysteine:[ThiI] sulfurtransferase (MNXR48815_i), EC 2.8.1.7
   L-cysteine zwitterion + [Enzyme]-cysteine ⇌ L-alanine zwitterion + [Enzyme]-S-sulfanylcysteine  (intracellular)
   Genes: L2BAMS3_00263 or L2BAMS3_00726 or L2BAMS3_00761

2. 1-Deoxy-D-xylulose-5-phosphate pyruvate-lyase (carboxylating) (MNXR1819_i), EC 2.2.1.7
   H(+) + pyruvate + D-glyceraldehyde 3-phosphate ⇌ CO(2) + 1-deoxy-D-xylulose 5-phosphate(2-)  (intracellular)
   Genes: L2BAMS3_00341 or MetaCyc_GJU4_350_MONOMER

3. 2-(2-carboxy-4-methylthiazol-5-yl)ethyl phosphate isomerase (MNXR19154_i), EC 5.3.99.10
   2-(2-carboxy-4-methylthiazol-5-yl)ethyl phosphate ⇌ (R,Z)- 2-(2-carboxy-4-methylthiazol-5(2H)-ylidene)ethyl phosphate  (intracellular)

Genes: L2BAMS3_00263, L2BAMS3_00726, L2BAMS3_00761, L2BAMS3_00341, MetaCyc_GJU4_350_MONOMER